AGORA2 Ruminococcaceae nov ERR2221149: Cell wall biosynthesis
Organism: Ruminococcaceae nov ERR2221149
30 reactions and 18 genes.

1. CDP-glycerol polyglycerophosphate glycerophosphotransferase (CDPGLYCGPT)
   N-Acetyl-beta-D-mannosaminyl-1,4-N-acetyl-D- glucosaminyldiphosphoundecaprenol + 45 CDPglycerol <-> 45 CMP + 45 H+ + Prenol-45n teichoic acid  (cytosol)
   MetaNetX MNXR28650

2. D-alanine-polyphosphoribitol ligase (ALAPGPL)
   45 D-alanine + 45 ATP + Prenol-45n teichoic acid -> 45 AMP + 45 H2O + 45 Diphosphate + Prenol-45n teichoic acid-alanine substituted  (cytosol)
   MetaNetX MNXR28649

3. Teichoic acid D-alanine substituted export (TECAAE)
   Peptidoglycan polymer (n-1 subunits) + Prenol-45n teichoic acid-alanine substituted <-> glycerol teichoic acid (n=45), linked, D-ala substituted + Undecaprenyl phosphate  (cytosol)
   Genes: unknown gene and ERR2221149.contigs.RAST.CDS.1052
   MetaNetX MNXR28654

4. UDP-N-acetylglucosamine:undecaprenylphosphate N-acetylglucosamine -1-phosphate transferase (ACGAMT), EC 2.7.8.33
   UDP-N-acetyl-alpha-D-glucosamine(2-) + Undecaprenyl phosphate -> UMP + Undecaprenyl diphospho N-acetyl-glucosamine  (cytosol)
   MetaNetX MNXR81467

5. Minor teichoic acid synthesis (n=30) (TECA4S)
   H2O + 30 UDP-N-acetyl-D-galactosamine(2-) + 30 UDPglucose <-> minor teichoic acid (acetylgalactosamine glucose phosphate, n=30) + 30 UDP + 30 UMP  (cytosol)
   MetaNetX MNXR84311

6. phospho-N-acetylmuramoyl-pentapeptide-transferase (gamma-glutamate) (PAPPT2), EC 2.7.8.13
   UDP-N-acetylmuramoyl-L-alanyl-gamma-D-glutamyl-L-lysyl-D-alanyl-D-alanine + Undecaprenyl phosphate -> Undecaprenyl-diphospho-N-acetylmuramoyl-L-alanyl-gamma-D-glutamyl-L-lysyl-D-alanyl-D-alanine + UMP  (cytosol)
   Genes: ERR2221149.contigs.RAST.CDS.1022
   MetaNetX MNXR55822

7. UDP-N-acetylglucosamine-N-acetylmuramyl-(pentapeptide)pyrophosphoryl-undecaprenol N-acetylglucosamine transferase (UAGPT2), EC 2.4.1.227
   Undecaprenyl-diphospho-N-acetylmuramoyl-L-alanyl-gamma-D-glutamyl-L-lysyl-D-alanyl-D-alanine + UDP-N-acetyl-alpha-D-glucosamine(2-) -> H+ + Undecaprenyl-diphospho-N-acetylmuramoyl-(N-acetylglucosamine)-L-alanyl-gamma-D-glutamyl-L-lysyl-D-alanyl-D-alanine + UDP  (cytosol)
   Genes: ERR2221149.contigs.RAST.CDS.1024
   MetaNetX MNXR55984

8. glutamine synthetase (uaaGgla) (GLNSP2), EC 6.3.1.2
   ATP + Ammonium + Undecaprenyl-diphospho-N-acetylmuramoyl-(N-acetylglucosamine)-L-alanyl-gamma-D-glutamyl-L-lysyl-D-alanyl-D-alanine -> ADP + H+ + phosphate + Undecaprenyl-diphospho-N-acetylmuramoyl-(N-acetylglucosamine)-L-alanyl-D-isoglutaminyl-L-lysyl-D-alanyl-D-alanine  (cytosol)
   Genes: ERR2221149.contigs.RAST.CDS.2290
   MetaNetX MNXR83020

9. phospho-N-acetylmuramoyl-pentapeptide-transferase (meso-2,6-diaminopimelate) (PAPPT3), EC 2.7.8.13
   Undecaprenyl phosphate + UDP-N-acetylmuramoyl-L-alanyl-D-glutamyl-meso-2,6-diaminopimeloyl-D-alanyl-D-alanine -> Undecaprenyl-diphospho-N-acetylmuramoyl-L-alanyl-D-glutamyl-meso-2,6-diaminopimeloyl-D-alanyl-D-alanine + UMP  (cytosol)
   Genes: ERR2221149.contigs.RAST.CDS.1022
   MetaNetX MNXR4101

10. UDP-N-acetylglucosamine-N-acetylmuramyl-(pentapeptide)pyrophosphoryl-undecaprenol N-acetylglucosamine transferase (UAGPT3), EC 2.4.1.227
   UDP-N-acetyl-alpha-D-glucosamine(2-) + Undecaprenyl-diphospho-N-acetylmuramoyl-L-alanyl-D-glutamyl-meso-2,6-diaminopimeloyl-D-alanyl-D-alanine -> H+ + Undecaprenyl-diphospho-N-acetylmuramoyl-(N-acetylglucosamine)-L-ala-D-glu-meso-2,6-diaminopimeloyl-D-ala-D-ala + UDP  (cytosol)
   Genes: ERR2221149.contigs.RAST.CDS.1024
   MetaNetX MNXR55985

11. glutamine synthetase (uaagmda) (GLNSP3), EC 6.3.1.2
   ATP + Ammonium + Undecaprenyl-diphospho-N-acetylmuramoyl-(N-acetylglucosamine)-L-ala-D-glu-meso-2,6-diaminopimeloyl-D-ala-D-ala -> ADP + H+ + phosphate + Undecaprenyl-diphospho-N-acetylmuramoyl-(N-acetylglucosamine)-L-alanyl-D-glutaminyl-meso-2,6-diaminopimeloyl-D-alanyl-D-alanine  (cytosol)
   Genes: ERR2221149.contigs.RAST.CDS.2290
   MetaNetX MNXR83021

12. Peptidoglycan subunit synthesis (PEPGLY)
   Peptidoglycan polymer (n-1 subunits) + H+ + Undecaprenyl-diphospho-N-acetylmuramoyl-(N-acetylglucosamine)-L-ala-D-glu-meso-2,6-diaminopimeloyl-D-ala-D-ala -> Peptidoglycan polymer (n subunits) + CO2 + Undecaprenyl diphosphate  (cytosol)
   Genes: ERR2221149.contigs.RAST.CDS.1678 or ERR2221149.contigs.RAST.CDS.685
   MetaNetX MNXR67415

13. undecaprenyl-diphosphatase (UDCPDP), EC 3.6.1.27
   H2O + Undecaprenyl diphosphate -> H+ + phosphate + Undecaprenyl phosphate  (cytosol)
   Genes: ERR2221149.contigs.RAST.CDS.1604
   MetaNetX MNXR55989

14. Teichoic acid glucose substituted export (TECAGE)
   Peptidoglycan polymer (n-1 subunits) + Prenol-45n teichoic acid-glucose substituted <-> glycerol teichoic acid (n=45), linked, glucose substituted + Undecaprenyl phosphate  (cytosol)
   Genes: ERR2221149.contigs.RAST.CDS.1052 and unknown gene
   MetaNetX MNXR28653

15. Teichoic acid unsubstituted export (TECAUE)
   Peptidoglycan polymer (n-1 subunits) + Prenol-45n teichoic acid <-> glycerol teichoic acid (n=45), linked, unsubstituted + Undecaprenyl phosphate  (cytosol)
   Genes: unknown gene and ERR2221149.contigs.RAST.CDS.1052
   MetaNetX MNXR28652

16. Polyglycerol-phosphate alpha-glucosyltransferase (PGPGT)
   Prenol-45n teichoic acid + 45 UDPglucose <-> 45 H+ + Prenol-45n teichoic acid-glucose substituted + 45 UDP  (cytosol)
   MetaNetX MNXR80491

17. glucosamine-1-phosphate N-acetyltransferase (G1PACT), EC 2.3.1.157
   Acetyl-CoA + D-Glucosamine 1-phosphate -> N-Acetyl-D-glucosamine 1-phosphate + CoA + H+  (cytosol)
   Genes: ERR2221149.contigs.RAST.CDS.2369 and ERR2221149.contigs.RAST.CDS.2369
   MetaNetX MNXR2417

18. glutamine synthetase (uaaAgld) (GLNSP1), EC 6.3.1.2
   ATP + Ammonium + Undecaprenyl-diphospho-N-acetylmuramoyl-(N-acetylglucosamine)-L-alanyl-D-glutamyl-L-lysyl-D-alanyl-D-alanine -> ADP + H+ + phosphate + Undecaprenyl-diphospho-N-acetylmuramoyl-(N-acetylglucosamine)-L-alanyl-D-glutaminyl-L-lysyl-D-alanyl-D-alanine  (cytosol)
   Genes: ERR2221149.contigs.RAST.CDS.2290
   MetaNetX MNXR83019

19. Hexadecanoyl(palmitoyl)-glycerol-3-phosphate O-acyltransferase (HDG3PACT)
   Glycerol 3-phosphate + fa6coa,Iso-C16:0 CoA Isohexadecanoyl-CoA <-> 1-hexadecanoyl-sn-glycerol 3-phosphate + CoA  (cytosol)
   Genes: ERR2221149.contigs.RAST.CDS.2080 and ERR2221149.contigs.RAST.CDS.646
   MetaNetX MNXR80496

20. phosphoglucosamine mutase (PGAMT), EC 5.4.2.10
   D-Glucosamine 1-phosphate <-> D-Glucosamine 6-phosphate  (cytosol)
   Genes: ERR2221149.contigs.RAST.CDS.2555
   MetaNetX MNXR4183

21. Stearoyl-glycerol-3-phosphate O-acyltransferase (SGAT)
   Glycerol 3-phosphate + Stearoyl-CoA (n-C18:0CoA) -> 1-octadecanoyl-sn-glycerol 3-phosphate + CoA  (cytosol)
   Genes: ERR2221149.contigs.RAST.CDS.2080 and ERR2221149.contigs.RAST.CDS.646
   MetaNetX MNXR92341

22. Tetradecanoyl-CoA(myristoyl)-glycerol-3-phosphate O-acyltransferase (TDG3PACT)
   Glycerol 3-phosphate + Tetradecanoyl-CoA (n-C14:0CoA) <-> 1-tetradecanoyl-sn-glycerol 3-phosphate + CoA  (cytosol)
   Genes: ERR2221149.contigs.RAST.CDS.2080 and ERR2221149.contigs.RAST.CDS.646
   MetaNetX MNXR28660

23. DTDP-4-Dehydrorhamnose 3, 5-Epimerase (TDPDRE), EC 5.1.3.13
   dTDP-4-dehydro-6-deoxy-alpha-D-glucose(2-) -> dTDP-4-dehydro-6-deoxy-L-mannose(2-)  (cytosol)
   Genes: ERR2221149.contigs.RAST.CDS.1050
   MetaNetX MNXR74752

24. UDP-N-acetylenolpyruvoylglucosamine reductase (UAPGR), EC 1.1.1.158
   H+ + NADPH + UDP-N-acetyl-3-O-(1-carboxyvinyl)-D-glucosamine -> NADP+ + UDP-N-acetylmuramate  (cytosol)
   Genes: ERR2221149.contigs.RAST.CDS.712
   MetaNetX MNXR55988

25. UDP-N-acetylmuramoyl-L-alanine synthetase (UAMAS), EC 6.3.2.8
   L-alanine + ATP + UDP-N-acetylmuramate -> ADP + H+ + phosphate + UDP-N-acetylmuramoyl-L-alanine  (cytosol)
   Genes: ERR2221149.contigs.RAST.CDS.783
   MetaNetX MNXR55986

26. UDP-N-acetylmuramoyl-L-alanyl-D-glutamate synthetase (UAMAGS), EC 6.3.2.9
   ATP + D-Glutamate + UDP-N-acetylmuramoyl-L-alanine -> ADP + H+ + phosphate + UDP-N-acetylmuramoyl-L-alanyl-D-glutamate  (cytosol)
   Genes: ERR2221149.contigs.RAST.CDS.2048
   MetaNetX MNXR5205

27. UDP-N-acetylmuramoyl-L-alanyl-D-glutamyl-meso-2,6-diaminopimelate synthetase (UAAGDS), EC 6.3.2.13
   meso-2,6-Diaminoheptanedioate + ATP + UDP-N-acetylmuramoyl-L-alanyl-D-glutamate -> ADP + H+ + phosphate + UDP-N-acetylmuramoyl-L-alanyl-D-gamma-glutamyl-meso-2,6-diaminopimelate  (cytosol)
   Genes: ERR2221149.contigs.RAST.CDS.1020
   MetaNetX MNXR5186

28. UDP-N-acetylmuramoyl-L-alanyl-D-glutamyl-meso-2,6-diaminopimeloyl-D-alanyl-D-alanine synthetase (UGMDDS), EC 6.3.2.15
   D-Alanyl-D-alanine + ATP + UDP-N-acetylmuramoyl-L-alanyl-D-gamma-glutamyl-meso-2,6-diaminopimelate -> ADP + H+ + phosphate + UDP-N-acetylmuramoyl-L-alanyl-D-glutamyl-meso-2,6-diaminopimeloyl-D-alanyl-D-alanine  (cytosol)
   MetaNetX MNXR5251

29. Undecaprenyl diphosphate synthase (UDCPDPS), EC 2.5.1.31
   Farnesyl diphosphate + 8 Isopentenyl diphosphate -> 8 Diphosphate + Undecaprenyl diphosphate  (cytosol)
   Genes: ERR2221149.contigs.RAST.CDS.901
   MetaNetX MNXR55990

30. URFGTT, EC 2.1.1.-
   2-Octaprenyl-6-methoxy-1,4-benzoquinone + S-Adenosyl-L-methionine -> 2-Octaprenyl-3-methyl-6-methoxy-1,4-benzoquinone + S-Adenosyl-L-homocysteine + H+  (cytosol)
   Genes: ERR2221149.contigs.RAST.CDS.2421
   MetaNetX MNXR56039